Glycolysis / Gluconeogenesis - Massilia sp. NR 4-1
KEGG pathway mnr00010
Organism: Massilia sp. NR 4-1 (Prokaryotes > Bacteria > Betaproteobacteria > Massilia)
The steps and any description are KEGG's general ones. This genome's genes are matched to them by orthology.
Class: Metabolism > Carbohydrate metabolism

Glycolysis is the process of converting glucose into pyruvate and generating small amounts of ATP (energy) and NADH (reducing power). It is a central pathway that produces important precursor metabolites: six-carbon compounds of glucose-6P and fructose-6P and three-carbon compounds of glycerone-P, glyceraldehyde-3P, glycerate-3P, phosphoenolpyruvate, and pyruvate. Acetyl-CoA, another important precursor metabolite, is produced by oxidative decarboxylation of pyruvate. When the enzyme genes of this pathway are examined in completely sequenced genomes, the reaction steps of three-carbon compounds from glycerone-P to pyruvate form a conserved core module, which is found in almost all organisms and which sometimes contains operon structures in bacterial genomes. Gluconeogenesis is a synthesis pathway of glucose from noncarbohydrate precursors. It is essentially a reversal of glycolysis with minor variations of alternative paths.

Glycolysis (Embden-Meyerhof pathway), glucose => pyruvate (module M00001, complete in this genome)
1. alpha-D-Glucose => alpha-D-Glucose 6-phosphate. ATP + alpha-D-Glucose <=> ADP + alpha-D-Glucose 6-phosphate (R01786, EC 2.7.1.2). Catalysed by glucokinase: ACZ75_24340, ACZ75_13120.
2. alpha-D-Glucose 6-phosphate <=> D-Fructose 6-phosphate (R13199, EC 5.3.1.9). Catalysed by glucose-6-phosphate isomerase: ACZ75_25465.
3. D-Fructose 6-phosphate => D-Fructose 1,6-bisphosphate. ATP + D-Fructose 6-phosphate <=> ADP + D-Fructose 1,6-bisphosphate (R00756, EC 2.7.1.11). Catalysed by ATP-dependent phosphofructokinase / diphosphate-dependent phosphofructokinase: ACZ75_21945.
4. D-Fructose 1,6-bisphosphate <=> Glycerone phosphate + D-Glyceraldehyde 3-phosphate (R01068, EC 4.1.2.13). Catalysed by fructose-bisphosphate aldolase, class II: ACZ75_22090.
5. Glycerone phosphate <=> D-Glyceraldehyde 3-phosphate. D-Glyceraldehyde 3-phosphate <=> Glycerone phosphate (R01015, EC 5.3.1.1). Catalysed by triosephosphate isomerase (TIM): ACZ75_00595.
6. D-Glyceraldehyde 3-phosphate <=> 3-Phospho-D-glyceroyl phosphate. D-Glyceraldehyde 3-phosphate + Orthophosphate + NAD+ <=> 3-Phospho-D-glyceroyl phosphate + NADH + H+ (R01061, EC 1.2.1.12). Catalysed by glyceraldehyde 3-phosphate dehydrogenase (phosphorylating): gapA (ACZ75_13225).
7. 3-Phospho-D-glyceroyl phosphate <=> 3-Phospho-D-glycerate. ATP + 3-Phospho-D-glycerate <=> ADP + 3-Phospho-D-glyceroyl phosphate (R01512, EC 2.7.2.3). Catalysed by phosphoglycerate kinase: ACZ75_22080.
8. 3-Phospho-D-glycerate <=> 2-Phospho-D-glycerate. 2-Phospho-D-glycerate <=> 3-Phospho-D-glycerate (R01518, EC 5.4.2.11). Catalysed by 2,3-bisphosphoglycerate-dependent phosphoglycerate mutase: gpmA (ACZ75_17570); 2,3-bisphosphoglycerate-dependent phosphoglycerate mutase: ACZ75_14745.
9. 2-Phospho-D-glycerate <=> Phosphoenolpyruvate. 2-Phospho-D-glycerate <=> Phosphoenolpyruvate + H2O (R00658, EC 4.2.1.11). Catalysed by enolase 1/2/3: eno (ACZ75_25670).
10. Phosphoenolpyruvate => Pyruvate. ATP + Pyruvate <=> ADP + Phosphoenolpyruvate (R00200, EC 2.7.1.40). Catalysed by pyruvate kinase: ACZ75_08960, ACZ75_22085.

Gluconeogenesis, oxaloacetate => fructose-6P (module M00003, complete in this genome)
1. Oxaloacetate => Phosphoenolpyruvate. GTP + Oxaloacetate <=> GDP + Phosphoenolpyruvate + CO2 (R00431, EC 4.1.1.32). Catalysed by phosphoenolpyruvate carboxykinase (GTP): ACZ75_20145. Alternatively: ITP + Oxaloacetate <=> IDP + Phosphoenolpyruvate + CO2 (R00726, EC 4.1.1.32). Catalysed by phosphoenolpyruvate carboxykinase (GTP): ACZ75_20145.
2. Phosphoenolpyruvate <=> 2-Phospho-D-glycerate. Reaction R00658 (eno), as in step 9 of module M00001.
3. 2-Phospho-D-glycerate <=> 3-Phospho-D-glycerate. Reaction R01518 (gpmA, ACZ75_14745), as in step 8 of module M00001.
4. 3-Phospho-D-glycerate <=> 3-Phospho-D-glyceroyl phosphate. Reaction R01512 (ACZ75_22080), as in step 7 of module M00001.
5. 3-Phospho-D-glyceroyl phosphate <=> D-Glyceraldehyde 3-phosphate. Reaction R01061 (gapA), as in step 6 of module M00001.
6. D-Glyceraldehyde 3-phosphate <=> Glycerone phosphate. Reaction R01015 (ACZ75_00595), as in step 5 of module M00001.
7. Glycerone phosphate + D-Glyceraldehyde 3-phosphate <=> D-Fructose 1,6-bisphosphate. Reaction R01068 (ACZ75_22090), as in step 4 of module M00001.
8. D-Fructose 1,6-bisphosphate => D-Fructose 6-phosphate. D-Fructose 1,6-bisphosphate + H2O <=> D-Fructose 6-phosphate + Orthophosphate (R00762, EC 3.1.3.11). Catalysed by fructose-1,6-bisphosphatase I: ACZ75_23970.

Pyruvate oxidation, pyruvate => acetyl-CoA (module M00307, complete in this genome)
1. Pyruvate + Thiamin diphosphate => 2-(alpha-Hydroxyethyl)thiamine diphosphate. Pyruvate + Thiamin diphosphate <=> 2-(alpha-Hydroxyethyl)thiamine diphosphate + CO2 (R00014, EC 1.2.4.1). Catalysed by pyruvate dehydrogenase E1 component: aceE (ACZ75_24515).
2. 2-(alpha-Hydroxyethyl)thiamine diphosphate + Enzyme N6-(lipoyl)lysine <=> [Dihydrolipoyllysine-residue acetyltransferase] S-acetyldihydrolipoyllysine + Thiamin diphosphate (R03270, EC 1.2.4.1). Catalysed by pyruvate dehydrogenase E1 component: aceE.
3. [Dihydrolipoyllysine-residue acetyltransferase] S-acetyldihydrolipoyllysine <=> Acetyl-CoA + Enzyme N6-(dihydrolipoyl)lysine. Acetyl-CoA + Enzyme N6-(dihydrolipoyl)lysine <=> CoA + [Dihydrolipoyllysine-residue acetyltransferase] S-acetyldihydrolipoyllysine (R02569, EC 2.3.1.12). Catalysed by pyruvate dehydrogenase E2 component (dihydrolipoyllysine-residue acetyltransferase): ACZ75_24520.
Alternative to steps 1-3: Pyruvate => Acetyl-CoA. Pyruvate + CoA + NAD+ <=> Acetyl-CoA + CO2 + NADH + H+ (R00209, EC 1.2.1.104). Catalysed by pyruvate dehydrogenase E1 component: aceE; dihydrolipoyl dehydrogenase: ACZ75_26660, ACZ75_03990, ACZ75_19950, ACZ75_24525; pyruvate dehydrogenase E2 component (dihydrolipoyllysine-residue acetyltransferase): ACZ75_24520.
4. Enzyme N6-(dihydrolipoyl)lysine <=> Enzyme N6-(lipoyl)lysine. Enzyme N6-(dihydrolipoyl)lysine + NAD+ <=> Enzyme N6-(lipoyl)lysine + NADH + H+ (R07618, EC 1.8.1.4). Catalysed by dihydrolipoyl dehydrogenase: ACZ75_26660, ACZ75_03990, ACZ75_19950, ACZ75_24525.

Further reactions
beta-D-Glucose => beta-D-Glucose 6-phosphate. ATP + beta-D-Glucose <=> ADP + beta-D-Glucose 6-phosphate (R01600, EC 2.7.1.2). Catalysed by glucokinase: ACZ75_24340, ACZ75_13120.
alpha-D-Glucose 6-phosphate <=> beta-D-Glucose 6-phosphate (R02739, EC 5.1.3.15, 5.3.1.9). Catalysed by glucose-6-phosphate 1-epimerase: ACZ75_23330; glucose-6-phosphate isomerase: ACZ75_25465.
alpha-D-Glucose 6-phosphate <=> beta-D-Fructose 6-phosphate (R02740, EC 5.3.1.9). Catalysed by glucose-6-phosphate isomerase: ACZ75_25465.
D-Fructose 6-phosphate <=> D-Fructose 1,6-bisphosphate. Diphosphate + D-Fructose 6-phosphate <=> Orthophosphate + D-Fructose 1,6-bisphosphate (R00764, EC 2.7.1.90). Catalysed by ATP-dependent phosphofructokinase / diphosphate-dependent phosphofructokinase: ACZ75_21945.
Pyruvate <=> Phosphoenolpyruvate. ATP + Pyruvate + H2O <=> AMP + Phosphoenolpyruvate + Orthophosphate (R00199, EC 2.7.9.2). Catalysed by pyruvate, water dikinase: ACZ75_03700.
Acetate => Acetyl-CoA. ATP + Acetate + CoA <=> AMP + Diphosphate + Acetyl-CoA (R00235, EC 6.2.1.1). Catalysed by acetyl-CoA synthetase: ACZ75_12925.
Acetaldehyde <=> Acetate. Acetaldehyde + NAD+ + H2O <=> Acetate + NADH + H+ (R00710, EC 1.2.1.3). Catalysed by aldehyde dehydrogenase (NAD+): ACZ75_13735.
Ethanol <=> Acetaldehyde. Ethanol + NAD+ <=> Acetaldehyde + NADH + H+ (R00754, EC 1.1.1.1). Catalysed by S-(hydroxymethyl)glutathione dehydrogenase / alcohol dehydrogenase: ACZ75_14625.
D-Glucose 1-phosphate <=> alpha-D-Glucose 6-phosphate (R00959, EC 5.4.2.2). Catalysed by phosphoglucomutase: ACZ75_24285; phosphomannomutase / phosphoglucomutase: ACZ75_23170.

Modules complete in this genome
Glycolysis, core module involving three-carbon compounds (M00002)
Gluconeogenesis, oxaloacetate => fructose-6P (M00003)
Glycolysis (Embden-Meyerhof pathway), glucose => pyruvate (M00001)
Pyruvate oxidation, pyruvate => acetyl-CoA (M00307)
